One subsystem of AGORA2 Pseudomonas aeruginosa PABL056, a genome-scale metabolic model of Pseudomonas aeruginosa PABL056, version 2.01: 6 reactions and 18 genes.
Reactions are grouped by the subsystem they have in other AGORA2 strains.

reaction | equation | compartment | EC | gene rule | PMID
5alpha-cholestan-3-one:NADP+ delta7-oxidoreductase | 5alpha-Cholestan-3-one + NADP+ <=> 4-Cholesten-3-one + H+ + NADPH | cytoplasm | - | WP_003089880.1 | -
3alpha,7alpha,24-trihydroxy-5beta-cholestanoyl-CoA oxidoreductase (NAD) | 25(S)-trihydroxycoprostanoyl-CoA + NAD+ <=> 3a,7a-Dihydroxy-5b-24-oxocholestanoyl-CoA + H+ + NADH | cytoplasm | - | WP_019484631.1 or B476_RS0116030 or B476_RS0117640 or B476_RS0105545 or B476_RS0132705 or WP_019485384.1 or B476_RS0123965 or WP_003116998.1 or WP_003138050.1 or B476_RS0114745 or WP_019485869.1 | -
cholesterol ester acylhydrolase | H2O + cholesterol ester <=> R total 2 position + cholesterol + H+ | cytoplasm | - | WP_003082649.1 | -
ergosterol:NADP+ D24(241)-oxidoreductase | Ergosterol + NADP+ <=> Ergosta-5,7,22,24,(28)-tetraen-3beta-ol + H+ + NADPH | cytoplasm | - | WP_012761372.1 or WP_003134756.1 | -
20Alpha-Hydroxycholesterol, Hydrogen-Donor:Oxygen Oxidoreductase (17-Alpha-Hydroxylating) | 20-hydroxycholesterol + H+ + NADPH + O2 => 17Alpha,20Alpha-Dihydroxycholesterol + H2O + NADP+ | cytoplasm | 1.14.99.9 | WP_008567178.1 | -
Steryl-Sulfatase | 3beta-hydroxyandrost-5-en-17-one 3-sulfate(1-) + H2O => 3beta-hydroxyandrost-5-en-17-one + H+ + sulfate | cytoplasm | 3.1.6.2 | B476_RS0100530 or WP_003097323.1 | -

Genes: WP_003089880.1, WP_019484631.1, B476_RS0116030, B476_RS0117640, B476_RS0105545, B476_RS0132705, WP_019485384.1, B476_RS0123965, WP_003116998.1, WP_003138050.1, B476_RS0114745, WP_019485869.1, WP_003082649.1, WP_012761372.1, WP_003134756.1, WP_008567178.1, B476_RS0100530, WP_003097323.1

Subsystem: Steroid metabolism